Phosphatidylcholine Biosynthesis PC(20:3(5Z,8Z,11Z)/20:0) (SMP0014662, PW015533)

Organism: Homo sapiens
Category: Metabolite Pathway / Metabolic

Description
Phosphatidylcholines (PC) are a class of phospholipids that incorporate a phosphocholine headgroup into a diacylglycerol backbone. They are the most abundant phospholipid in eukaryotic cell membranes and has both structural and signalling roles. In eukaryotes, there exist two phosphatidylcholine biosynthesis pathways: the Kennedy pathway and the methylation pathway. The Kennedy pathway begins with the direct phosphorylation of free choline into phosphocholine followed by conversion into CDP-choline and subsequently phosphatidylcholine. It is the major synthesis route in animals. The methylation pathway involves the 3 successive methylations of phosphatidylethanolamine to form phosphatidylcholine. The first reaction of the Kennedy pathway involves the cytosol-localized enzyme choline/ethanolamine kinase catalyzing the conversion of choline into phosphocholine. Second, choline-phosphate cytidylyltransferase, localized to the endoplasmic reticulum membrane, catalyzes the conversion of phosphocholine to CDP-choline. Last, choline/ethanolaminephosphotransferase catalyzes phosphatidylcholine biosynthesis from CDP-choline. It requires either magnesium or manganese ions as cofactors. A parallel Kennedy pathway forms phosphatidylethanolamine from ethanolamine - the only difference being a different enzyme, ethanolamine-phosphate cytidylyltransferase, catalyzing the second step. Phosphatidylethanolamine is also synthesized from phosphatidylserine in the mitochondrial membrane by phosphatidylserine decarboxylase. Phosphatidylethanolamine funnels into the methylation pathway in which phosphatidylethanolamine N-methyltransferase (PEMT) then catalyzes three sequential N-methylation steps to convert phosphatidylethanolamine to phosphatidylcholine. PEMT uses S-adenosyl-L-methionine as a methyl donor.

Reactions
1. Ethanolamine + Adenosine triphosphate => Adenosine diphosphate + Hydrogen Ion + O-Phosphoethanolamine; enzyme: Choline kinase alpha (CHKA); EC 2.7.1.82
2. Cytidine triphosphate + O-Phosphoethanolamine => CDP-Ethanolamine + Pyrophosphate; enzyme: Ethanolamine-phosphate cytidylyltransferase (PCYT2); EC 2.7.7.14
3. CDP-Ethanolamine + DG(20:3(5Z,8Z,11Z)/20:0/0:0) => Cytidine monophosphate + PE(20:3(5Z,8Z,11Z)/20:0); enzyme: Choline/ethanolaminephosphotransferase 1 (CEPT1)
4. PE(20:3(5Z,8Z,11Z)/20:0) + S-Adenosylmethionine => S-Adenosylhomocysteine + PE-NMe(20:3(5Z,8Z,11Z)/20:0); enzyme: Phosphatidylethanolamine N-methyltransferase (PEMT)
5. PE-NMe(20:3(5Z,8Z,11Z)/20:0) + S-Adenosylmethionine => S-Adenosylhomocysteine + PE-NMe2(20:3(5Z,8Z,11Z)/20:0); enzyme: Phosphatidylethanolamine N-methyltransferase (PEMT); EC 2.1.1.71
6. PE-NMe2(20:3(5Z,8Z,11Z)/20:0) + S-Adenosylmethionine => PC(20:3(5Z,8Z,11Z)/20:0) + S-Adenosylhomocysteine; enzyme: Phosphatidylethanolamine N-methyltransferase (PEMT); EC 2.1.1.71
7. Choline + Adenosine triphosphate => Adenosine diphosphate + Phosphorylcholine; enzyme: Choline kinase alpha (CHKA)
8. Cytidine triphosphate + Phosphorylcholine => CDP-Choline + Pyrophosphate; enzyme: Choline-phosphate cytidylyltransferase A (PCYT1A); EC 2.7.7.15
9. DG(20:3(5Z,8Z,11Z)/20:0/0:0) + CDP-Choline => Cytidine monophosphate + PC(20:3(5Z,8Z,11Z)/20:0) + Hydrogen Ion; enzyme: Choline/ethanolaminephosphotransferase 1 (CEPT1)
10. PS(20:3(5Z,8Z,11Z)/20:0) => PE(20:3(5Z,8Z,11Z)/20:0) + Carbon dioxide; enzyme: Phosphatidylserine decarboxylase proenzyme (PISD)

Proteins
Phosphatidylethanolamine N-methyltransferase (PEMT, Q9UBM1); Phosphatidylserine decarboxylase proenzyme (PISD, Q9UG56); Ethanolamine-phosphate cytidylyltransferase (PCYT2, Q99447); Choline/ethanolaminephosphotransferase 1 (CEPT1, Q9Y6K0); Choline kinase alpha (CHKA, P35790); Choline-phosphate cytidylyltransferase A (PCYT1A, P49585)

Metabolites
Adenosine diphosphate; Adenosine triphosphate; CDP-Choline; CDP-Ethanolamine; Carbon dioxide; Choline; Cytidine monophosphate; Cytidine triphosphate; DG(20:3(5Z,8Z,11Z)/20:0/0:0); Ethanolamine; Hydrogen Ion; O-Phosphoethanolamine; PC(20:3(5Z,8Z,11Z)/20:0); PE(20:3(5Z,8Z,11Z)/20:0); PE-NMe(20:3(5Z,8Z,11Z)/20:0); PE-NMe2(20:3(5Z,8Z,11Z)/20:0); PS(20:3(5Z,8Z,11Z)/20:0); Phosphorylcholine; Pyrophosphate; S-Adenosylhomocysteine; S-Adenosylmethionine

References
PMID 19915674, PMID 22791820, PMID 10893425, PMID 24387990, PMID 24387991, PMID 7918629, PMID 9083101, PMID 14702039